AGORA 1.03 Proteus mirabilis ATCC 29906: Glycerophospholipid metabolism (part 2 of 2)
Organism: Proteus mirabilis ATCC 29906
184 reactions and 31 genes.

95. anteisoheptadecanoyl-CDPdiacylglycerolsn-glycerol-3-phosphate 3-phosphatidyltransferase
   CDP-1,2-dianteisoheptadecanoylglycerol (14-methyl-hexadecanoyl, anteiso-C17) + Glycerol 3-phosphate -> CMP + proton + Phosphatidylglycerophosphate (14-methyl-hexadecanoyl, anteiso-C17)  (cytosol)
   Genes: g.2021.peg.2345 or g.2021.peg.124

96. anteisoheptadecanoyl-Phosphatidylglycerophosphate phosphohydrolase
   Water + Phosphatidylglycerophosphate (14-methyl-hexadecanoyl, anteiso-C17) -> Phosphatidylglycerol (14-methyl-hexadecanoyl, anteiso-C17) + hydrogenphosphate  (cytosol)
   Genes: g.2021.peg.1146

97. anteisoheptadecanoyl-CDPdiacylglycerol-serine O-phosphatidyltransferase
   CDP-1,2-dianteisoheptadecanoylglycerol (14-methyl-hexadecanoyl, anteiso-C17) + L-serine -> CMP + proton + Phosphatidylserine (14-methyl-hexadecanoyl, anteiso-C17)  (cytosol)
   Genes: g.2021.peg.1391

98. anteisoheptadecanoyl-phosphatidylserine decarboxylase
   proton + Phosphatidylserine (14-methyl-hexadecanoyl, anteiso-C17) -> carbon dioxide + Phosphatidylethanolamine (14-methyl-hexadecanoyl, anteiso-C17)  (cytosol)
   Genes: g.2021.peg.2607

99. isotetradecanoyl-glycerol-3-phosphate O-acyltransferase
   Glycerol 3-phosphate + proton + fa1coa,Iso-C14:0 CoA Isotetradecanoyl-CoA -> 1-isotetradecanoyl-sn-glycerol 3-phosphate (12-methyl-tridecanoyl, iso-C14) + Coenzyme A  (cytosol)
   Genes: ((g.2021.peg.1848)) or ((g.2021.peg.1030) and (g.2021.peg.2785))

100. isotetradecanoyl-1-acylglycerol-3-phosphate O-acyltransferase
   1-isotetradecanoyl-sn-glycerol 3-phosphate (12-methyl-tridecanoyl, iso-C14) + fa1coa,Iso-C14:0 CoA Isotetradecanoyl-CoA -> Coenzyme A + proton + 1,2-diisotetradecanoyl-sn-glycerol 3-phosphate (12-methyl-tridecanoyl, iso-C14)  (cytosol)
   Genes: g.2021.peg.318 or g.2021.peg.1680

101. isotetradecanoyl-phosphatidate cytidylyltransferase
   CTP + proton + 1,2-diisotetradecanoyl-sn-glycerol 3-phosphate (12-methyl-tridecanoyl, iso-C14) -> CDP-1,2-diisotetradecanoylglycerol (12-methyl-tridecanoyl, iso-C14) + Diphosphate  (cytosol)
   Genes: g.2021.peg.1793 or g.2021.peg.431

102. isotetradecanoyl-CDPdiacylglycerolsn-glycerol-3-phosphate 3-phosphatidyltransferase
   CDP-1,2-diisotetradecanoylglycerol (12-methyl-tridecanoyl, iso-C14) + Glycerol 3-phosphate -> CMP + proton + Phosphatidylglycerophosphate (12-methyltridecanoyl, iso-C14)  (cytosol)
   Genes: g.2021.peg.2345 or g.2021.peg.124

103. isotetradecanoyl-Phosphatidylglycerophosphate phosphohydrolase
   Water + Phosphatidylglycerophosphate (12-methyltridecanoyl, iso-C14) -> Phosphatidylglycerol (12-methyltridecanoyl, iso-C14) + hydrogenphosphate  (cytosol)
   Genes: g.2021.peg.1146

104. isotetradecanoyl-CDPdiacylglycerol-serine O-phosphatidyltransferase
   CDP-1,2-diisotetradecanoylglycerol (12-methyl-tridecanoyl, iso-C14) + L-serine -> CMP + proton + Phosphatidylserine (12-methyl-tridecanoyl, iso-C14)  (cytosol)
   Genes: g.2021.peg.1391

105. isotetradecanoyl-phosphatidylserine decarboxylase
   proton + Phosphatidylserine (12-methyl-tridecanoyl, iso-C14) -> carbon dioxide + Phosphatidylethanolamine (12-methyl-tridecanoyl, iso-C14)  (cytosol)
   Genes: g.2021.peg.2607

106. isopentadecanoyl-glycerol-3-phosphate O-acyltransferase
   Glycerol 3-phosphate + proton + fa3coa,Iso-C15:0 CoA Isopentadecanoyl-CoA -> 1-isopentadecanoyl-sn-glycerol 3-phosphate (13-methyl-tetradecanoyl, iso-C15) + Coenzyme A  (cytosol)
   Genes: ((g.2021.peg.1848)) or ((g.2021.peg.1030) and (g.2021.peg.2785))

107. isopentadecanoyl-1-acylglycerol-3-phosphate O-acyltransferase
   1-isopentadecanoyl-sn-glycerol 3-phosphate (13-methyl-tetradecanoyl, iso-C15) + fa3coa,Iso-C15:0 CoA Isopentadecanoyl-CoA -> Coenzyme A + proton + 1,2-diisopentadecanoyl-sn-glycerol 3-phosphate (13-methyl-tetradecanoyl, iso-C15)  (cytosol)
   Genes: g.2021.peg.318 or g.2021.peg.1680

108. isopentadecanoyl-phosphatidate cytidylyltransferase
   CTP + proton + 1,2-diisopentadecanoyl-sn-glycerol 3-phosphate (13-methyl-tetradecanoyl, iso-C15) -> CDP-1,2-diisopentadecanoylglycerol (13-methyl-tetradecanoyl, iso-C15) + Diphosphate  (cytosol)
   Genes: g.2021.peg.1793 or g.2021.peg.431

109. isopentadecanoyl-CDPdiacylglycerolsn-glycerol-3-phosphate 3-phosphatidyltransferase
   CDP-1,2-diisopentadecanoylglycerol (13-methyl-tetradecanoyl, iso-C15) + Glycerol 3-phosphate -> CMP + proton + Phosphatidylglycerophosphate (13-methyltetradecanoyl, iso-C15)  (cytosol)
   Genes: g.2021.peg.2345 or g.2021.peg.124

110. isopentadecanoyl-Phosphatidylglycerophosphate phosphohydrolase
   Water + Phosphatidylglycerophosphate (13-methyltetradecanoyl, iso-C15) -> Phosphatidylglycerol (13-methyltetradecanoyl, iso-C15) + hydrogenphosphate  (cytosol)
   Genes: g.2021.peg.1146

111. isopentadecanoyl-CDPdiacylglycerol-serine O-phosphatidyltransferase
   CDP-1,2-diisopentadecanoylglycerol (13-methyl-tetradecanoyl, iso-C15) + L-serine -> CMP + proton + Phosphatidylserine (13-methyl-tetradecanoyl, iso-C15)  (cytosol)
   Genes: g.2021.peg.1391

112. isopentadecanoyl-phosphatidylserine decarboxylase
   proton + Phosphatidylserine (13-methyl-tetradecanoyl, iso-C15) -> carbon dioxide + Phosphatidylethanolamine (13-methyl-tetradecanoyl, iso-C15)  (cytosol)
   Genes: g.2021.peg.2607

113. isohexadecanoyl-glycerol-3-phosphate O-acyltransferase
   Glycerol 3-phosphate + proton + fa6coa,Iso-C16:0 CoA Isohexadecanoyl-CoA -> 1-isohexadecanoyl-sn-glycerol 3-phosphate (14-methyl-pentadecanoyl, iso-C16) + Coenzyme A  (cytosol)
   Genes: ((g.2021.peg.1848)) or ((g.2021.peg.1030) and (g.2021.peg.2785))

114. isohexadecanoyl-1-acylglycerol-3-phosphate O-acyltransferase
   1-isohexadecanoyl-sn-glycerol 3-phosphate (14-methyl-pentadecanoyl, iso-C16) + fa6coa,Iso-C16:0 CoA Isohexadecanoyl-CoA -> Coenzyme A + proton + 1,2-diisohexadecanoyl-sn-glycerol 3-phosphate (14-methyl-pentadecanoyl, iso-C16)  (cytosol)
   Genes: g.2021.peg.1680 or g.2021.peg.318

115. isohexadecanoyl-phosphatidate cytidylyltransferase
   CTP + proton + 1,2-diisohexadecanoyl-sn-glycerol 3-phosphate (14-methyl-pentadecanoyl, iso-C16) -> CDP-1,2-diisohexadecanoylglycerol (14-methyl-pentadecanoyl, iso-C16) + Diphosphate  (cytosol)
   Genes: g.2021.peg.1793 or g.2021.peg.431

116. isohexadecanoyl-CDPdiacylglycerolsn-glycerol-3-phosphate 3-phosphatidyltransferase
   CDP-1,2-diisohexadecanoylglycerol (14-methyl-pentadecanoyl, iso-C16) + Glycerol 3-phosphate -> CMP + proton + Phosphatidylglycerophosphate (14-methylpentadecanoyl, iso-C16)  (cytosol)
   Genes: g.2021.peg.124 or g.2021.peg.2345

117. isohexadecanoyl-Phosphatidylglycerophosphate phosphohydrolase
   Water + Phosphatidylglycerophosphate (14-methylpentadecanoyl, iso-C16) -> Phosphatidylglycerol (14-methylpentadecanoyl, iso-C16) + hydrogenphosphate  (cytosol)
   Genes: g.2021.peg.1146

118. isohexadecanoyl-CDPdiacylglycerol-serine O-phosphatidyltransferase
   CDP-1,2-diisohexadecanoylglycerol (14-methyl-pentadecanoyl, iso-C16) + L-serine -> CMP + proton + Phosphatidylserine (14-methyl-pentadecanoyl, iso-C16)  (cytosol)
   Genes: g.2021.peg.1391

119. isohexadecanoyl-phosphatidylserine decarboxylase
   proton + Phosphatidylserine (14-methyl-pentadecanoyl, iso-C16) -> carbon dioxide + Phosphatidylethanolamine (14-methyl-pentadecanoyl, iso-C16)  (cytosol)
   Genes: g.2021.peg.2607

120. isoheptadecanoyl-glycerol-3-phosphate O-acyltransferase
   Glycerol 3-phosphate + fa11coa, Iso-C17:0 CoA Isoheptadecanoyl-CoA -> 1-isoheptadecanoyl-sn-glycerol 3-phosphate (15-methyl-hexadecanoyl, iso-C17) + Coenzyme A  (cytosol)
   Genes: ((g.2021.peg.1848)) or ((g.2021.peg.2785) and (g.2021.peg.1030))

121. isoheptadecanoyl-1-acylglycerol-3-phosphate O-acyltransferase
   1-isoheptadecanoyl-sn-glycerol 3-phosphate (15-methyl-hexadecanoyl, iso-C17) + fa11coa, Iso-C17:0 CoA Isoheptadecanoyl-CoA -> Coenzyme A + 1,2-diisoheptadecanoyl-sn-glycerol 3-phosphate (15-methyl-hexadecanoyl, iso-C17)  (cytosol)
   Genes: g.2021.peg.318 or g.2021.peg.1680

122. isoheptadecanoyl-phosphatidate cytidylyltransferase
   CTP + proton + 1,2-diisoheptadecanoyl-sn-glycerol 3-phosphate (15-methyl-hexadecanoyl, iso-C17) -> CDP-1,2-diisoheptadecanoylglycerol (15-methyl-hexadecanoyl, iso-C17) + Diphosphate  (cytosol)
   Genes: g.2021.peg.1793 or g.2021.peg.431

123. isoheptadecanoyl-CDPdiacylglycerolsn-glycerol-3-phosphate 3-phosphatidyltransferase
   CDP-1,2-diisoheptadecanoylglycerol (15-methyl-hexadecanoyl, iso-C17) + Glycerol 3-phosphate -> CMP + proton + Phosphatidylglycerophosphate (15-methyl-hexadecanoyl, iso-C17)  (cytosol)
   Genes: g.2021.peg.2345 or g.2021.peg.124

124. isoheptadecanoyl-Phosphatidylglycerophosphate phosphohydrolase
   Water + Phosphatidylglycerophosphate (15-methyl-hexadecanoyl, iso-C17) -> Phosphatidylglycerol (15-methyl-hexadecanoyl, iso-C17) + hydrogenphosphate  (cytosol)
   Genes: g.2021.peg.1146

125. isoheptadecanoyl-CDPdiacylglycerol-serine O-phosphatidyltransferase
   CDP-1,2-diisoheptadecanoylglycerol (15-methyl-hexadecanoyl, iso-C17) + L-serine -> CMP + proton + Phosphatidylserine (15-methyl-hexadecanoyl, iso-C17)  (cytosol)
   Genes: g.2021.peg.1391

126. isoheptadecanoyl-phosphatidylserine decarboxylase
   proton + Phosphatidylserine (15-methyl-hexadecanoyl, iso-C17) -> carbon dioxide + Phosphatidylethanolamine (15-methyl-hexadecanoyl, iso-C17)  (cytosol)
   Genes: g.2021.peg.2607

127. glycerol-3-phosphate dehydrogenase (ubiquinone-8)
   Glycerol 3-phosphate + Ubiquinone-8 -> Dihydroxyacetone phosphate + Ubiquinol-8  (cytosol)
   Genes: ((g.2021.peg.2473)) or ((g.2021.peg.1658) and (g.2021.peg.1838))

128. glycerol-3-phosphate dehydrogenase (menaquinone-8)
   Glycerol 3-phosphate + Menaquinone 8 -> Dihydroxyacetone phosphate + Menaquinol 8  (cytosol)
   Genes: ((g.2021.peg.2473)) or ((g.2021.peg.1838) and (g.2021.peg.1658))

129. glycerol-3-phosphate dehydrogenase (demethylmenaquinone-8), EC 1.1.99.5
   2-Demethylmenaquinone 8 + Glycerol 3-phosphate -> 2-Demethylmenaquinol 8 + Dihydroxyacetone phosphate  (cytosol)
   Genes: ((g.2021.peg.2473)) or ((g.2021.peg.1658) and (g.2021.peg.1838))

130. glycerol 3 phosphate dehydrogenase FAD irreversible
   Flavin adenine dinucleotide oxidized + Glycerol 3-phosphate -> Dihydroxyacetone phosphate + Flavin adenine dinucleotide reduced  (cytosol)
   Genes: ((g.2021.peg.1838)) or ((g.2021.peg.2473)) or ((g.2021.peg.1658))

131. Phosphatidylserine syntase (n-C14:0)
   CDP-1,2-ditetradecanoylglycerol + L-serine -> CMP + proton + phosphatidylserine (ditetradecanoyl, n-C14:0)  (cytosol)
   Genes: g.2021.peg.1391

132. Phosphatidylserine decarboxylase (n-C14:0)
   proton + phosphatidylserine (ditetradecanoyl, n-C14:0) -> carbon dioxide + phosphatidylethanolamine (ditetradecanoyl, n-C14:0)  (cytosol)
   Genes: g.2021.peg.2607

133. diacylglycerol kinase (n-C12:0)
   1,2-Diacyl-sn-glycerol (didodecanoyl, n-C12:0) + ATP -> ADP + proton + 1,2-didodecanoyl-sn-glycerol 3-phosphate  (cytosol)
   Genes: g.2021.peg.1871

134. diacylglycerol kinase (n-C14:0)
   1,2-Diacyl-sn-glycerol (ditetradecanoyl, n-C14:0) + ATP -> ADP + proton + 1,2-ditetradecanoyl-sn-glycerol 3-phosphate  (cytosol)
   Genes: g.2021.peg.1871

135. diacylglycerol kinase (n-C14:1)
   1,2-Diacyl-sn-glycerol (ditetradec-7-enoyl, n-C14:1) + ATP -> ADP + proton + 1,2-ditetradec-7-enoyl-sn-glycerol 3-phosphate  (cytosol)
   Genes: g.2021.peg.1871

136. diacylglycerol kinase (n-C16:0), EC 2.7.1.107
   1,2-Diacyl-sn-glycerol (dihexadecanoyl, n-C16:0) + ATP -> ADP + proton + 1,2-dihexadecanoyl-sn-glycerol 3-phosphate  (cytosol)
   Genes: g.2021.peg.1871

137. diacylglycerol kinase (n-C16:1)
   1,2-Diacyl-sn-glycerol (dihexadec-9-enoyl, n-C16:1) + ATP -> ADP + proton + 1,2-dihexadec-9-enoyl-sn-glycerol 3-phosphate  (cytosol)
   Genes: g.2021.peg.1871

138. diacylglycerol kinase (n-C18:0)
   1,2-Diacyl-sn-glycerol (dioctadecanoyl, n-C18:0) + ATP -> ADP + proton + 1,2-dioctadecanoyl-sn-glycerol 3-phosphate  (cytosol)
   Genes: g.2021.peg.1871

139. diacylglycerol kinase (n-C18:1)
   1,2-Diacyl-sn-glycerol (dioctadec-11-enoyl, n-C18:1) + ATP -> ADP + proton + 1,2-dioctadec-11-enoyl-sn-glycerol 3-phosphate  (cytosol)
   Genes: g.2021.peg.1871

140. Glycerophosphodiester Phosphodiesterase (Glycerophosphocholine), EC 3.1.4.2, 3.1.4.46
   sn-Glycero-3-phosphocholine + Water -> Choline + Glycerol 3-phosphate + proton  (cytosol)
   Genes: ((g.2021.peg.629 or g.2021.peg.1826)) or ((g.2021.peg.1393))

141. anteisoheptadecanoyl-Diacylglycerol kinase
   1,2-Dianteisoheptadecanoyl-sn-glycerol + ATP -> ADP + proton + 1,2-dianteisoheptadecanoyl-sn-glycerol 3-phosphate (14-methyl-hexadecanoyl, anteiso-C17)  (cytosol)
   Genes: g.2021.peg.1871

142. anteisopentadecanoyl-Diacylglycerol kinase
   1,2-Dianteisopentadecanoyl-sn-glycerol + ATP -> ADP + proton + 1,2-dianteisopentadecanoyl-sn-glycerol 3-phosphate (12-methyl-tetradecanoyl, anteiso-C15)  (cytosol)
   Genes: g.2021.peg.1871

143. isoheptadecanoyl-Diacylglycerol kinase
   1,2-Diisoheptadecanoyl-sn-glycerol + ATP -> ADP + proton + 1,2-diisoheptadecanoyl-sn-glycerol 3-phosphate (15-methyl-hexadecanoyl, iso-C17)  (cytosol)
   Genes: g.2021.peg.1871

144. isohexadecanoyl-Diacylglycerol kinase
   1,2-Diisohexadecanoyl-sn-glycerol + ATP -> ADP + proton + 1,2-diisohexadecanoyl-sn-glycerol 3-phosphate (14-methyl-pentadecanoyl, iso-C16)  (cytosol)
   Genes: g.2021.peg.1871

145. isopentadecanoyl-Diacylglycerol kinase
   1,2-Diisopentadecanoyl-sn-glycerol + ATP -> ADP + proton + 1,2-diisopentadecanoyl-sn-glycerol 3-phosphate (13-methyl-tetradecanoyl, iso-C15)  (cytosol)
   Genes: g.2021.peg.1871

146. isotetradecanoyl-Diacylglycerol kinase
   1,2-Diisotetradecanoyl-sn-glycerol + ATP -> ADP + proton + 1,2-diisotetradecanoyl-sn-glycerol 3-phosphate (12-methyl-tridecanoyl, iso-C14)  (cytosol)
   Genes: g.2021.peg.1871

147. Lysophospholipase L1 (2-acylglycerophosphoethanolamine, n-C12:0)
   1-Acyl-sn-glycero-3-phosphoethanolamine (n-C12:0) + Water -> laurate + sn-Glycero-3-phosphoethanolamine + proton  (cytosol)
   Genes: g.2021.peg.2014

148. Glycerophosphodiester phosphodiesterase (Glycerophosphoethanolamine), EC 3.1.4.2, 3.1.4.46
   sn-Glycero-3-phosphoethanolamine + Water -> Ethanolamine + Glycerol 3-phosphate + proton  (cytosol)
   Genes: ((g.2021.peg.1826 or g.2021.peg.629)) or ((g.2021.peg.1393))

149. Lysophospholipase L1 (2-acylglycerophosphoethanolamine, n-C14:0)
   1-Acyl-sn-glycero-3-phosphoethanolamine (n-C14:0) + Water -> sn-Glycero-3-phosphoethanolamine + proton + tetradecanoate (n-C14:0)  (cytosol)
   Genes: g.2021.peg.2014

150. Lysophospholipase L1 (2-acylglycerophosphoethanolamine, n-C14:1)
   1-Acyl-sn-glycero-3-phosphoethanolamine (n-C14:1) + Water -> sn-Glycero-3-phosphoethanolamine + proton + tetradecenoate (n-C14:1)  (cytosol)
   Genes: g.2021.peg.2014

151. Lysophospholipase L1 (2-acylglycerophosphoethanolamine, n-C16:0)
   1-Acyl-sn-glycero-3-phosphoethanolamine (n-C16:0) + Water -> sn-Glycero-3-phosphoethanolamine + proton + Hexadecanoate (n-C16:0)  (cytosol)
   Genes: g.2021.peg.2014

152. Lysophospholipase L1 (2-acylglycerophosphoethanolamine, n-C16:1)
   1-Acyl-sn-glycero-3-phosphoethanolamine (n-C16:1) + Water -> sn-Glycero-3-phosphoethanolamine + proton + Hexadecenoate (n-C16:1)  (cytosol)
   Genes: g.2021.peg.2014

153. Lysophospholipase L1 (2-acylglycerophosphoethanolamine, n-C18:0)
   1-Acyl-sn-glycero-3-phosphoethanolamine (n-C18:0) + Water -> sn-Glycero-3-phosphoethanolamine + proton + octadecanoate (n-C18:0)  (cytosol)
   Genes: g.2021.peg.2014

154. Lysophospholipase L1 (2-acylglycerophosphoethanolamine, n-C18:1)
   1-Acyl-sn-glycero-3-phosphoethanolamine (n-C18:1) + Water -> sn-Glycero-3-phosphoethanolamine + proton + octadecenoate (n-C18:1)  (cytosol)
   Genes: g.2021.peg.2014

155. Lysophospholipase L1 (2-acylglycerophosphoglycerol, n-C12:0)
   1-Acyl-sn-glycero-3-phosphoglycerol (n-C12:0) + Water -> laurate + Glycerophosphoglycerol + proton  (cytosol)
   Genes: g.2021.peg.2014

156. Glycerophosphodiester phosphodiesterase (Glycerophosphoglycerol), EC 3.1.4.46
   Glycerophosphoglycerol + Water -> Glycerol 3-phosphate + Glycerol + proton  (cytosol)
   Genes: ((g.2021.peg.1826 or g.2021.peg.629)) or ((g.2021.peg.1393))

157. Lysophospholipase L1 (2-acylglycerophosphoglycerol, n-C14:0)
   1-Acyl-sn-glycero-3-phosphoglycerol (n-C14:0) + Water -> Glycerophosphoglycerol + proton + tetradecanoate (n-C14:0)  (cytosol)
   Genes: g.2021.peg.2014

158. Lysophospholipase L1 (2-acylglycerophosphoglycerol, n-C14:1)
   1-Acyl-sn-glycero-3-phosphoglycerol (n-C14:1) + Water -> Glycerophosphoglycerol + proton + tetradecenoate (n-C14:1)  (cytosol)
   Genes: g.2021.peg.2014

159. Lysophospholipase L1 (2-acylglycerophosphoglycerol, n-C16:0)
   1-Acyl-sn-glycero-3-phosphoglycerol (n-C16:0) + Water -> Glycerophosphoglycerol + proton + Hexadecanoate (n-C16:0)  (cytosol)
   Genes: g.2021.peg.2014

160. Lysophospholipase L1 (2-acylglycerophosphoglycerol, n-C16:1)
   1-Acyl-sn-glycero-3-phosphoglycerol (n-C16:1) + Water -> Glycerophosphoglycerol + proton + Hexadecenoate (n-C16:1)  (cytosol)
   Genes: g.2021.peg.2014

161. Lysophospholipase L1 (2-acylglycerophosphoglycerol, n-C18:0)
   1-Acyl-sn-glycero-3-phosphoglycerol (n-C18:0) + Water -> Glycerophosphoglycerol + proton + octadecanoate (n-C18:0)  (cytosol)
   Genes: g.2021.peg.2014

162. Lysophospholipase L1 (2-acylglycerophosphoglycerol, n-C18:1)
   1-Acyl-sn-glycero-3-phosphoglycerol (n-C18:1) + Water -> Glycerophosphoglycerol + proton + octadecenoate (n-C18:1)  (cytosol)
   Genes: g.2021.peg.2014

163. Lysophospholipase L2 (2-acylglycerophosphotidate, n-C12:0), EC 3.1.1.5
   2-dodecanoyl-sn-glycerol 3-phosphate + Water -> laurate + Glycerol 3-phosphate + 2 proton  (cytosol)
   Genes: g.2021.peg.2014

164. Lysophospholipase L2 (2-acylglycerophosphotidate, n-C14:0), EC 3.1.1.5
   2-tetradecanoyl-sn-glycerol 3-phosphate + Water -> Glycerol 3-phosphate + 2 proton + tetradecanoate (n-C14:0)  (cytosol)
   Genes: g.2021.peg.2014

165. Lysophospholipase L2 (2-acylglycerophosphotidate, n-C14:1), EC 3.1.1.5
   2-tetradec-7-enoyl-sn-glycerol 3-phosphate + Water -> Glycerol 3-phosphate + 2 proton + tetradecenoate (n-C14:1)  (cytosol)
   Genes: g.2021.peg.2014

166. Lysophospholipase L2 (2-acylglycerophosphotidate, n-C16:0), EC 3.1.1.5
   2-hexadecanoyl-sn-glycerol 3-phosphate + Water -> Glycerol 3-phosphate + 2 proton + Hexadecanoate (n-C16:0)  (cytosol)
   Genes: g.2021.peg.2014

167. Lysophospholipase L2 (2-acylglycerophosphotidate, n-C16:1)
   2-hexadec-9-enoyl-sn-glycerol 3-phosphate + Water -> Glycerol 3-phosphate + 2 proton + Hexadecenoate (n-C16:1)  (cytosol)
   Genes: g.2021.peg.2014

168. Lysophospholipase L2 (2-acylglycerophosphotidate, n-C18:0), EC 3.1.1.5
   2-octadecanoyl-sn-glycerol 3-phosphate + Water -> Glycerol 3-phosphate + 2 proton + octadecanoate (n-C18:0)  (cytosol)
   Genes: g.2021.peg.2014

169. Lysophospholipase L2 (2-acylglycerophosphotidate, n-C18:1)
   2-octadec-11-enoyl-sn-glycerol 3-phosphate + Water -> Glycerol 3-phosphate + 2 proton + octadecenoate (n-C18:1)  (cytosol)
   Genes: g.2021.peg.2014

170. Lysophospholipase L2 (2-acylglycerophosphoethanolamine, n-C12:0)
   2-Acyl-sn-glycero-3-phosphoethanolamine (n-C12:0) + Water -> laurate + sn-Glycero-3-phosphoethanolamine + proton  (cytosol)
   Genes: g.2021.peg.2014

171. Lysophospholipase L2 (2-acylglycerophosphoethanolamine, n-C14:0)
   2-Acyl-sn-glycero-3-phosphoethanolamine (n-C14:0) + Water -> sn-Glycero-3-phosphoethanolamine + proton + tetradecanoate (n-C14:0)  (cytosol)
   Genes: g.2021.peg.2014

172. Lysophospholipase L2 (2-acylglycerophosphoethanolamine, n-C14:1)
   2-Acyl-sn-glycero-3-phosphoethanolamine (n-C14:1) + Water -> sn-Glycero-3-phosphoethanolamine + proton + tetradecenoate (n-C14:1)  (cytosol)
   Genes: g.2021.peg.2014

173. Lysophospholipase L2 (2-acylglycerophosphoethanolamine, n-C16:0), EC 3.1.1.5
   2-Acyl-sn-glycero-3-phosphoethanolamine (n-C16:0) + Water -> sn-Glycero-3-phosphoethanolamine + proton + Hexadecanoate (n-C16:0)  (cytosol)
   Genes: g.2021.peg.2014

174. Lysophospholipase L2 (2-acylglycerophosphoethanolamine, n-C16:1)
   2-Acyl-sn-glycero-3-phosphoethanolamine (n-C16:1) + Water -> sn-Glycero-3-phosphoethanolamine + proton + Hexadecenoate (n-C16:1)  (cytosol)
   Genes: g.2021.peg.2014

175. Lysophospholipase L2 (2-acylglycerophosphoethanolamine, n-C18:0), EC 3.1.1.5
   2-Acyl-sn-glycero-3-phosphoethanolamine (n-C18:0) + Water -> sn-Glycero-3-phosphoethanolamine + proton + octadecanoate (n-C18:0)  (cytosol)
   Genes: g.2021.peg.2014

176. Lysophospholipase L2 (2-acylglycerophosphoethanolamine, n-C18:1)
   2-Acyl-sn-glycero-3-phosphoethanolamine (n-C18:1) + Water -> sn-Glycero-3-phosphoethanolamine + proton + octadecenoate (n-C18:1)  (cytosol)
   Genes: g.2021.peg.2014

177. Lysophospholipase L2 (2-acylglycerophosphoglycerol, n-C12:0)
   2-Acyl-sn-glycero-3-phosphoglycerol (n-C12:0) + Water -> laurate + Glycerophosphoglycerol + proton  (cytosol)
   Genes: g.2021.peg.2014

178. Lysophospholipase L2 (2-acylglycerophosphoglycerol, n-C14:0)
   2-Acyl-sn-glycero-3-phosphoglycerol (n-C14:0) + Water -> Glycerophosphoglycerol + proton + tetradecanoate (n-C14:0)  (cytosol)
   Genes: g.2021.peg.2014

179. Lysophospholipase L2 (2-acylglycerophosphoglycerol, n-C14:1)
   2-Acyl-sn-glycero-3-phosphoglycerol (n-C14:1) + Water -> Glycerophosphoglycerol + proton + tetradecenoate (n-C14:1)  (cytosol)
   Genes: g.2021.peg.2014

180. Lysophospholipase L2 (2-acylglycerophosphoglycerol, n-C16:0)
   2-Acyl-sn-glycero-3-phosphoglycerol (n-C16:0) + Water -> Glycerophosphoglycerol + proton + Hexadecanoate (n-C16:0)  (cytosol)
   Genes: g.2021.peg.2014

181. Lysophospholipase L2 (2-acylglycerophosphoglycerol, n-C16:1)
   2-Acyl-sn-glycero-3-phosphoglycerol (n-C16:1) + Water -> Glycerophosphoglycerol + proton + Hexadecenoate (n-C16:1)  (cytosol)
   Genes: g.2021.peg.2014

182. Lysophospholipase L2 (2-acylglycerophosphoglycerol, n-C18:0)
   2-Acyl-sn-glycero-3-phosphoglycerol (n-C18:0) + Water -> Glycerophosphoglycerol + proton + octadecanoate (n-C18:0)  (cytosol)
   Genes: g.2021.peg.2014

183. Lysophospholipase L2 (2-acylglycerophosphoglycerol, n-C18:1)
   2-Acyl-sn-glycero-3-phosphoglycerol (n-C18:1) + Water -> Glycerophosphoglycerol + proton + octadecenoate (n-C18:1)  (cytosol)
   Genes: g.2021.peg.2014

184. Phosphoethanolamine Cytidyltransferase, EC 2.7.7.14
   CTP + O-phosphonatoethanaminium(1-) + proton -> CDP-ethanolamine(1-) + Diphosphate  (cytosol)
   Genes: g.2021.peg.1211